Pathway: Metabolic pathways - Salmonella enterica subsp. enterica serovar Typhimurium SL1344 (part 6 of 10)
KEGG pathway sey01100
Organism: Salmonella enterica subsp. enterica serovar Typhimurium SL1344 (Prokaryotes > Bacteria > Enterobacteria > Salmonella)
Derived from the reference map by orthology, which does not show that the pathway is active here.

Reductive pentose phosphate cycle (Calvin cycle) (module M00165, partly present)
(8) D-Erythrose 4-phosphate + Glycerone phosphate <=> Sedoheptulose 1,7-bisphosphate. Sedoheptulose 1,7-bisphosphate <=> Glycerone phosphate + D-Erythrose 4-phosphate (R01829, EC 4.1.2.13). Catalysed by fructose-bisphosphate aldolase, class II: fba; fructose-bisphosphate aldolase, class I: fbaB.
(9) From the product of step 7: D-Erythrose 4-phosphate + D-Fructose 6-phosphate <=> Sedoheptulose 7-phosphate + D-Glyceraldehyde 3-phosphate. Reaction R08575 (talB, tal), as in step 7 of module M00004.
(10) From the product of step 8: Sedoheptulose 1,7-bisphosphate <=> Sedoheptulose 7-phosphate. Reaction R01845. No gene is listed for this step.
(11) Sedoheptulose 7-phosphate + D-Glyceraldehyde 3-phosphate <=> D-Ribose 5-phosphate + D-Xylulose 5-phosphate. Reaction R01641 (SL1344_2309, SL1344_2310, tktB, tktA), as in step 6 of module M00004.
(12) D-Ribose 5-phosphate <=> D-Ribulose 5-phosphate. Reaction R01056 (rpiA), as in step 5 of module M00004.
(13) From the product of step 11: D-Xylulose 5-phosphate <=> D-Ribulose 5-phosphate. Reaction R01529 (rpe, SL1344_4029), as in step 4 of module M00004.
(14) D-Ribulose 5-phosphate <=> D-Ribulose 1,5-bisphosphate. ATP + D-Ribulose 5-phosphate <=> ADP + D-Ribulose 1,5-bisphosphate (R01523, EC 2.7.1.19). Catalysed by phosphoribulokinase: prkB (SL1344_3431).

Reductive citrate cycle (Arnon-Buchanan cycle) (module M00173, partly present)
(1) Acetyl-CoA <=> Pyruvate. Reaction R01196 (nifJ), as in the alternative to steps 1-3 of module M00307. Alternatively: Reaction R10866 (nifJ), as in the alternative to steps 1-3 of module M00307.
(2) Pyruvate <=> Phosphoenolpyruvate. ATP + Pyruvate + H2O <=> AMP + Phosphoenolpyruvate + Orthophosphate (R00199, EC 2.7.9.2). Catalysed by pyruvate, water dikinase: pps (SL1344_1283).
(3) Phosphoenolpyruvate <=> Oxaloacetate. Orthophosphate + Oxaloacetate <=> H2O + Phosphoenolpyruvate + CO2 (R00345, EC 4.1.1.31). Catalysed by phosphoenolpyruvate carboxylase: ppc (SL1344_4069).
(4) Oxaloacetate <=> (S)-Malate. Reaction R00342 (mdh), as in step 10 of module M00009.
(5) (S)-Malate <=> Fumarate. Reaction R01082 (orf70, fumA, fumB, SL1344_0739, SL1344_0738, fumC), as in step 9 of module M00009.
(6) Fumarate <=> Succinate. Reaction R02164 (sdhA, sdhB, sdhC, sdhD, frdA, frdB, frdC, frdD), as in step 8 of module M00009.
(7) Succinate <=> Succinyl-CoA. Reaction R00405 (sucD, sucC), as in step 7 of module M00009.
(8) Succinyl-CoA <=> 2-Oxoglutarate. Reaction R01197. No gene is listed for this step.
(9) 2-Oxoglutarate <=> Isocitrate. Reaction R00267 (icdA), as in step 3 of module M00009.
(10) Isocitrate <=> cis-Aconitate. Reaction R01900 (acnA, acnB), as in step 2 of module M00009.
(11) cis-Aconitate <=> Citrate. Reaction R01325 (acnA, acnB), as in step 2 of module M00009.
(12) Citrate <=> (3S)-Citryl-CoA. Reaction R01322. No gene is listed for this step.
(13) (3S)-Citryl-CoA <=> Oxaloacetate + Acetyl-CoA. Reaction R00354. No gene is listed for this step.

Cobalamin biosynthesis, aerobic, uroporphyrinogen III => precorrin 2 => cobyrinate a,c-diamide (module M00925, partly present)
(1) Uroporphyrinogen III <=> Precorrin 2. Reaction R03194 (cysG, hemX), as in step 6 of module M00846.
(2) Precorrin 2 <=> Precorrin 3A. S-Adenosyl-L-methionine + Precorrin 2 <=> S-Adenosyl-L-homocysteine + Precorrin 3A + H+ (R03948, EC 2.1.1.130). Catalysed by precorrin-2/cobalt-factor-2 C20-methyltransferase: cbiL.
(3) Precorrin 3A <=> Precorrin 3B. Reaction R05217. No gene is listed for this step.
(4) Precorrin 3B <=> Precorrin 4. S-Adenosyl-L-methionine + Precorrin 3B <=> S-Adenosyl-L-homocysteine + Precorrin 4 (R05180, EC 2.1.1.131). Catalysed by precorrin-3B C17-methyltransferase / cobalt-factor III methyltransferase: cbiH.
(5) Precorrin 4 <=> Precorrin 5. S-Adenosyl-L-methionine + Precorrin 4 <=> S-Adenosyl-L-homocysteine + Precorrin 5 (R05181, EC 2.1.1.133). Catalysed by precorrin-4/cobalt-precorrin-4 C11-methyltransferase: cbiF.
(6) Precorrin 5 <=> Precorrin 6X. Reaction R05219. No gene is listed for this step.
(7) Precorrin 6X <=> Precorrin 6Y. Precorrin 6Y + NADP+ <=> Precorrin 6X + NADPH + H+ (R05150, EC 1.3.1.54). Catalysed by precorrin-6A/cobalt-precorrin-6A reductase: cbiJ.
(8) Precorrin 6Y <=> Precorrin 8X. Reaction R05149. No gene is listed for this step.
(9) Precorrin 8X <=> Hydrogenobyrinate (R05177, EC 5.4.99.61). Catalysed by precorrin-8X/cobalt-precorrin-8 methylmutase: cbiC.
(10) Hydrogenobyrinate <=> Hydrogenobyrinate a,c diamide. Hydrogenobyrinate + 2 L-Glutamine + 2 ATP + 2 H2O <=> Hydrogenobyrinate a,c diamide + 2 Orthophosphate + 2 L-Glutamate + 2 ADP (R05224, EC 6.3.5.9). Catalysed by cobyrinic acid a,c-diamide synthase: cbiA.
(11) Hydrogenobyrinate a,c diamide <=> Cob(II)yrinate a,c diamide. Reaction R05227. No gene is listed for this step.

Galacturonate degradation, bacteria, galacturonate => pyruvate + glyceraldehyde-3P (module M00631, partly present)
(1) D-Galacturonate <=> D-Tagaturonate (R01983, EC 5.3.1.12). Catalysed by glucuronate isomerase: uxaC.
(2) D-Tagaturonate <=> D-Altronate. Reaction R02555. No gene is listed for this step.
(3) D-Altronate <=> 2-Dehydro-3-deoxy-D-gluconate. D-Altronate <=> 2-Dehydro-3-deoxy-D-gluconate + H2O (R01540, EC 4.2.1.7). Catalysed by altronate dehydratase small subunit: SL1344_0637; altronate dehydratase large subunit: SL1344_0638.
(4) 2-Dehydro-3-deoxy-D-gluconate <=> 2-Dehydro-3-deoxy-6-phospho-D-gluconate. Reaction R01541 (kdgK), as in step 4 of module M00061.
(5) 2-Dehydro-3-deoxy-6-phospho-D-gluconate <=> Pyruvate + D-Glyceraldehyde 3-phosphate. Reaction R05605 (eda, SL1344_3732), as in step 5 of module M00061.

Adenine ribonucleotide degradation, AMP => Urate (module M00958, partly present)
(1) AMP <=> IMP. Reaction R00181. No gene is listed for this step.
(2) IMP <=> Inosine. IMP + H2O <=> Inosine + Orthophosphate (R01126, EC 3.1.3.5, 3.1.3.-). Catalysed by 5'-nucleotidase: nagD (SL1344_0663); 5'/3'-nucleotidase: surE (SL1344_2906); 5'-nucleotidase / UDP-sugar diphosphatase: ushA (SL1344_0487); GMP/IMP 5'-nucleotidase: yrfG (SL1344_3463).
(3) From the substrate of step 1: AMP <=> Adenosine. AMP + H2O <=> Adenosine + Orthophosphate (R00183, EC 3.1.3.5). Catalysed by 5'-nucleotidase: nagD; 5'/3'-nucleotidase: surE; 5'-nucleotidase / UDP-sugar diphosphatase: ushA.
(4) Adenosine <=> Inosine. Adenosine + H2O <=> Inosine + Ammonia (R01560, EC 3.5.4.4). Catalysed by adenosine deaminase: add (SL1344_1395); purine-nucleoside/S-methyl-5'-thioadenosine phosphorylase / adenosine deaminase: yfiH (SL1344_2621).
(5) Inosine <=> Hypoxanthine. Inosine + Orthophosphate <=> Hypoxanthine + alpha-D-Ribose 1-phosphate (R01863, EC 2.4.2.1). Catalysed by purine-nucleoside phosphorylase: flhAb (SL1344_2385); purine-nucleoside phosphorylase: deoD (SL1344_4497); purine-nucleoside/S-methyl-5'-thioadenosine phosphorylase / adenosine deaminase: yfiH; purine/pyrimidine-nucleoside phosphorylase: yaiE (SL1344_0386).
(6) Hypoxanthine <=> Xanthine. Reaction R01768 or R01769. No gene is listed for this step.
(7) Xanthine <=> Urate. Reaction R02103 or R02107. No gene is listed for this step.

GABA (gamma-Aminobutyrate) shunt (module M00027, partly present)
(1) L-Glutamate <=> 4-Aminobutanoate. Reaction R00261. No gene is listed for this step.
(2) 4-Aminobutanoate <=> Succinate semialdehyde. 4-Aminobutanoate + 2-Oxoglutarate <=> Succinate semialdehyde + L-Glutamate (R01648, EC 2.6.1.19). Catalysed by 4-aminobutyrate aminotransferase / (S)-3-amino-2-methylpropionate transaminase / 5-aminovalerate transaminase: gabT.
(3) Succinate semialdehyde <=> Succinate. Succinate semialdehyde + NAD+ + H2O <=> Succinate + NADH + H+ (R00713, EC 1.2.1.16, 1.2.1.24). Catalysed by succinate-semialdehyde dehydrogenase / glutarate-semialdehyde dehydrogenase: gabD, SL1344_4450; succinate-semialdehyde dehydrogenase: yneI (SL1344_1454). Alternatively: Succinate semialdehyde + NADP+ + H2O <=> Succinate + NADPH + H+ (R00714, EC 1.2.1.16, 1.2.1.79). Catalysed by succinate-semialdehyde dehydrogenase / glutarate-semialdehyde dehydrogenase: gabD, SL1344_4450; succinate-semialdehyde dehydrogenase: yneI.

C1-unit interconversion, prokaryotes (module M00140, partly present)
(1) Tetrahydrofolate <=> 5,10-Methylenetetrahydrofolate. 5,10-Methylenetetrahydrofolate + Glycine + H2O <=> Tetrahydrofolate + L-Serine (R00945, EC 2.1.2.1). Catalysed by glycine hydroxymethyltransferase: glyA (SL1344_2517).
(2) 5,10-Methylenetetrahydrofolate <=> 5,10-Methenyltetrahydrofolate. 5,10-Methylenetetrahydrofolate + NADP+ <=> 5,10-Methenyltetrahydrofolate + NADPH (R01220, EC 1.5.1.5). Catalysed by methylenetetrahydrofolate dehydrogenase (NADP+) / methenyltetrahydrofolate cyclohydrolase: folD (SL1344_0535).
(3) 5,10-Methenyltetrahydrofolate <=> 10-Formyltetrahydrofolate. 5,10-Methenyltetrahydrofolate + H2O <=> 10-Formyltetrahydrofolate + H+ (R01655, EC 3.5.4.9). Catalysed by methylenetetrahydrofolate dehydrogenase (NADP+) / methenyltetrahydrofolate cyclohydrolase: folD.
(4) 10-Formyltetrahydrofolate <=> Tetrahydrofolate. Reaction R00943. No gene is listed for this step.

Isoleucine biosynthesis, pyruvate => 2-oxobutanoate (module M00535, partly present)
(1) Pyruvate <=> (R)-2-Methylmalate. Reaction R07399. No gene is listed for this step.
(2) (R)-2-Methylmalate <=> 2-Methylmaleate. (R)-2-Methylmalate <=> 2-Methylmaleate + H2O (R03896, EC 4.2.1.35). Catalysed by 3-isopropylmalate/(R)-2-methylmalate dehydratase large subunit: leuC, leuC2; 3-isopropylmalate/(R)-2-methylmalate dehydratase small subunit: leuD, leuD2.
(3) 2-Methylmaleate <=> D-erythro-3-Methylmalate. 2-Methylmaleate + H2O <=> D-erythro-3-Methylmalate (R03898, EC 4.2.1.35). Catalysed by 3-isopropylmalate/(R)-2-methylmalate dehydratase large subunit: leuC, leuC2; 3-isopropylmalate/(R)-2-methylmalate dehydratase small subunit: leuD, leuD2.
(4) D-erythro-3-Methylmalate <=> 2-Oxobutanoate. 2-Oxobutanoate + CO2 + NADH + H+ <=> D-erythro-3-Methylmalate + NAD+ (R00994, EC 1.1.1.85). Catalysed by 3-isopropylmalate dehydrogenase: leuB.

Cysteine biosynthesis, methionine => cysteine (module M00609, partly present)
(1) L-Methionine <=> S-Adenosyl-L-methionine. Orthophosphate + Diphosphate + S-Adenosyl-L-methionine <=> ATP + L-Methionine + H2O (R00177, EC 2.5.1.6). Catalysed by S-adenosylmethionine synthetase: metK (SL1344_3065).
(2) S-Adenosyl-L-methionine <=> S-Adenosyl-L-homocysteine. Reaction R10404. No gene is listed for this step.
(3) S-Adenosyl-L-homocysteine <=> S-Ribosyl-L-homocysteine. S-Adenosyl-L-homocysteine + H2O <=> S-Ribosyl-L-homocysteine + Adenine (R00194, EC 3.2.2.9). Catalysed by adenosylhomocysteine nucleosidase: mtn (SL1344_0208).
(4) S-Ribosyl-L-homocysteine <=> L-Homocysteine. S-Ribosyl-L-homocysteine <=> (S)-4,5-Dihydroxypentane-2,3-dione + L-Homocysteine (R01291, EC 4.4.1.21). Catalysed by S-ribosylhomocysteine lyase: luxS (SL1344_2802).
(5) L-Homocysteine <=> L-Cystathionine. Reaction R10305. No gene is listed for this step.
(6) L-Cystathionine <=> L-Cysteine. Reaction R01001. No gene is listed for this step.

Guanine ribonucleotide degradation, GMP => Urate (module M00959, partly present)
(1) GMP <=> Guanosine. GMP + H2O <=> Guanosine + Orthophosphate (R01227, EC 3.1.3.5, 3.1.3.-). Catalysed by 5'-nucleotidase: nagD; 5'/3'-nucleotidase: surE; 5'-nucleotidase / UDP-sugar diphosphatase: ushA; GMP/IMP 5'-nucleotidase: yrfG.
(2) Guanosine <=> Guanine. Guanosine + Orthophosphate <=> Guanine + alpha-D-Ribose 1-phosphate (R02147, EC 2.4.2.1). Catalysed by purine-nucleoside phosphorylase: flhAb; purine-nucleoside phosphorylase: deoD; purine-nucleoside/S-methyl-5'-thioadenosine phosphorylase / adenosine deaminase: yfiH; purine/pyrimidine-nucleoside phosphorylase: yaiE.
(3) Guanine <=> Xanthine. Reaction R01676. No gene is listed for this step.
(4) Xanthine <=> Urate. Reaction R02103 or R02107. No gene is listed for this step.

GDP-DDmanHep biosynthesis, sedoheptulose-7P => GDP-DDmanHep (module M01028, partly present)
(1) Sedoheptulose 7-phosphate <=> D-glycero-alpha-D-manno-Heptose 7-phosphate (R09769, EC 5.3.1.28). Catalysed by D-sedoheptulose 7-phosphate isomerase: gmhA.
(2) D-glycero-alpha-D-manno-Heptose 7-phosphate <=> D-glycero-alpha-D-manno-Heptose 1,7-bisphosphate. Reaction R09770. No gene is listed for this step.
(3) D-glycero-alpha-D-manno-Heptose 1,7-bisphosphate <=> D-glycero-alpha-D-manno-Heptose 1-phosphate. D-glycero-alpha-D-manno-Heptose 1,7-bisphosphate + H2O <=> D-glycero-alpha-D-manno-Heptose 1-phosphate + Orthophosphate (R09771, EC 3.1.3.83). Catalysed by D-glycero-D-manno-heptose 1,7-bisphosphate phosphatase: yaeD.
(4) D-glycero-alpha-D-manno-Heptose 1-phosphate <=> GDP-D-glycero-alpha-D-manno-heptose. Reaction R09772. No gene is listed for this step.

Further reactions
3-Oxopropanoate <=> 3-Hydroxypropanoate. 3-Hydroxypropanoate + NADP+ <=> 3-Oxopropanoate + NADPH + H+ (R09289, EC 1.1.1.-). Catalysed by 3-hydroxy acid dehydrogenase / malonic semialdehyde reductase: ydfG (SL1344_1441).
3-Hydroxypropionyl-CoA <=> Propenoyl-CoA. 3-Hydroxypropionyl-CoA <=> Propenoyl-CoA + H2O (R03045, EC 4.2.1.17). Catalysed by 3-hydroxyacyl-CoA dehydrogenase / enoyl-CoA hydratase / 3-hydroxybutyryl-CoA epimerase: fadJ; 3-hydroxyacyl-CoA dehydrogenase / enoyl-CoA hydratase / 3-hydroxybutyryl-CoA epimerase / enoyl-CoA isomerase: fadB.
Propenoyl-CoA <=> Propanoyl-CoA. Propanoyl-CoA + NADP+ <=> Propenoyl-CoA + NADPH + H+ (R00919, EC 1.3.1.-). Catalysed by acrylyl-CoA reductase (NADPH): yhdH (SL1344_3349).
(3S)-Citramalyl-CoA <=> Acetyl-CoA + Pyruvate (R00237, EC 4.1.3.25). Catalysed by (S)-citramalyl-CoA lyase: SL1344_3094.
Acetaldehyde <=> Acetyl-CoA. Acetaldehyde + CoA + NAD+ <=> Acetyl-CoA + NADH + H+ (R00228, EC 1.2.1.10). Catalysed by aldehyde dehydrogenase: eutE (SL1344_2426); acetaldehyde dehydrogenase / alcohol dehydrogenase: adh (SL1344_1680).
Propanal <=> Propanoyl-CoA. Propanal + NAD+ + CoA <=> Propanoyl-CoA + NADH + H+ (R09097, EC 1.2.1.87). Catalysed by propionaldehyde dehydrogenase: pduP (SL1344_2027).
3-Oxo-OPC8-CoA <=> OPC6-CoA. OPC6-CoA + Acetyl-CoA <=> CoA + 3-Oxo-OPC8-CoA (R07891, EC 2.3.1.16). Catalysed by acetyl-CoA acyltransferase: fadI, fadA.
3-Oxo-OPC6-CoA <=> OPC4-CoA. OPC4-CoA + Acetyl-CoA <=> CoA + 3-Oxo-OPC6-CoA (R07895, EC 2.3.1.16). Catalysed by acetyl-CoA acyltransferase: fadI, fadA.
3-Oxo-OPC4-CoA <=> (+)-7-Isojasmonic acid CoA. (+)-7-Isojasmonic acid CoA + Acetyl-CoA <=> CoA + 3-Oxo-OPC4-CoA (R07899, EC 2.3.1.16). Catalysed by acetyl-CoA acyltransferase: fadI, fadA.
2-Oxoglutarate <=> L-Glutamate. L-Glutamate + NADP+ + H2O <=> 2-Oxoglutarate + Ammonia + NADPH + H+ (R00248, EC 1.4.1.13, 1.4.1.3, 1.4.1.4). Catalysed by glutamate dehydrogenase (NAD(P)+): SL1344_1723; glutamate dehydrogenase (NADP+): gdhA (SL1344_1234); glutamate synthase (NADPH) large chain: gltB (SL1344_3302); glutamate synthase (NADPH) small chain: gltD (SL1344_3303).
5'-Methylthioadenosine <=> 5-Methylthio-D-ribose. 5'-Methylthioadenosine + H2O <=> Adenine + 5-Methylthio-D-ribose (R01401, EC 3.2.2.9). Catalysed by adenosylhomocysteine nucleosidase: mtn.
5'-Methylthioadenosine <=> S-Methyl-5-thio-D-ribose 1-phosphate. 5'-Methylthioadenosine + Orthophosphate <=> Adenine + S-Methyl-5-thio-D-ribose 1-phosphate (R01402, EC 2.4.2.28). Catalysed by purine-nucleoside/S-methyl-5'-thioadenosine phosphorylase / adenosine deaminase: yfiH.
4-Methylthio-2-oxobutanoic acid <=> L-Methionine. 4-Methylthio-2-oxobutanoic acid + L-Glutamate <=> L-Methionine + 2-Oxoglutarate (R07396, EC 2.6.1.57). Catalysed by aromatic-amino-acid transaminase: tyrB.
trans-Anhydromevalonate 5-phosphate <=> Isopentenyl phosphate. trans-Anhydromevalonate 5-phosphate <=> Isopentenyl phosphate + CO2 (R12895, EC 4.1.1.126). Catalysed by flavin prenyltransferase: ubiX, SL1344_2900.
L-Lysine <=> D-Lysine (R00460, EC 5.1.1.10). Catalysed by amino-acid racemase: ygeA (SL1344_2993).
2-Oxoadipate <=> (R)-2-Hydroxyglutarate. 2-Oxoadipate + Oxygen <=> (R)-2-Hydroxyglutarate + CO2 (R13011, EC 1.13.11.93). Catalysed by 2-oxoadipate dioxygenase/decarboxylase: SL1344_1554.
(R)-2-Hydroxyglutarate <=> 2-Oxoglutarate (R13036, EC 1.1.-.-). Catalysed by (R)-2-hydroxyglutarate dehydrogenase: ydiJ (SL1344_1299).
Hydroxypyruvate <=> D-Glycerate. D-Glycerate + NAD+ <=> Hydroxypyruvate + NADH + H+ (R01388, EC 1.1.1.81). Catalysed by glyoxylate/hydroxypyruvate/2-ketogluconate reductase: yiaE (SL1344_3612); glyoxylate/hydroxypyruvate reductase: ycdW (SL1344_1072).
D-Glycerate <=> 2-Phospho-D-glycerate. D-Glycerate + ATP <=> 2-Phospho-D-glycerate + ADP (R08572, EC 2.7.1.165). Catalysed by glycerate 2-kinase: glxK (SL1344_0518), SL1344_2940, garK (SL1344_3220).
2-Phosphoglycolate <=> Glycolate. 2-Phosphoglycolate + H2O <=> Glycolate + Orthophosphate (R01334, EC 3.1.3.18). Catalysed by phosphoglycolate phosphatase: gph (SL1344_3449).
Hydroxypyruvate <=> D-Glycerate. D-Glycerate + NADP+ <=> Hydroxypyruvate + NADPH + H+ (R01392, EC 1.1.1.79, 1.1.1.81). Catalysed by glyoxylate/hydroxypyruvate/2-ketogluconate reductase: yiaE; glyoxylate/hydroxypyruvate reductase: ycdW.
Uridine <=> alpha-D-Ribose 1-phosphate. Uridine + Orthophosphate <=> Uracil + alpha-D-Ribose 1-phosphate (R01876, EC 2.4.2.2, 2.4.2.3). Catalysed by uridine phosphorylase: udp (SL1344_3922); purine/pyrimidine-nucleoside phosphorylase: yaiE.
D-Ribulose 1-phosphate <=> Glycerone phosphate. D-Ribulose 1-phosphate <=> Glycerone phosphate + Glycolaldehyde (R12696, EC 4.1.2.17). Catalysed by L-fuculose-phosphate aldolase: fucA (SL1344_2954).
D-Xylulose <=> D-Xylulose 5-phosphate. ATP + D-Xylulose <=> ADP + D-Xylulose 5-phosphate (R01639, EC 2.7.1.17). Catalysed by xylulokinase: xylB (SL1344_3625).
5-Carboxy-2-pentenoyl-CoA <=> (3S)-3-Hydroxyadipyl-CoA. 5-Carboxy-2-pentenoyl-CoA + H2O <=> (3S)-3-Hydroxyadipyl-CoA (R06942, EC 4.2.1.17). Catalysed by 3-hydroxyacyl-CoA dehydrogenase / enoyl-CoA hydratase / 3-hydroxybutyryl-CoA epimerase: fadJ; 3-hydroxyacyl-CoA dehydrogenase / enoyl-CoA hydratase / 3-hydroxybutyryl-CoA epimerase / enoyl-CoA isomerase: fadB.
(3S)-3-Hydroxyadipyl-CoA <=> 3-Oxoadipyl-CoA. (3S)-3-Hydroxyadipyl-CoA + NAD+ <=> 3-Oxoadipyl-CoA + NADH + H+ (R06941, EC 1.1.1.35). Catalysed by 3-hydroxyacyl-CoA dehydrogenase / enoyl-CoA hydratase / 3-hydroxybutyryl-CoA epimerase: fadJ; 3-hydroxyacyl-CoA dehydrogenase / enoyl-CoA hydratase / 3-hydroxybutyryl-CoA epimerase / enoyl-CoA isomerase: fadB.
3-Oxoadipyl-CoA <=> Succinyl-CoA. Succinyl-CoA + Acetyl-CoA <=> CoA + 3-Oxoadipyl-CoA (R00829, EC 2.3.1.16). Catalysed by acetyl-CoA acyltransferase: fadI, fadA.
3,4-Dihydroxy-L-phenylalanine <=> 4,5-seco-Dopa. 3,4-Dihydroxy-L-phenylalanine + Oxygen <=> 4,5-seco-Dopa (R08836, EC 1.13.11.-). Catalysed by 4,5-DOPA dioxygenase extradiol: ygiD (SL1344_3163).
Coproporphyrin III <=> Fe-coproporphyrin III. Fe-coproporphyrin III + 2 H+ <=> Coproporphyrin III + Fe2+ (R11329, EC 4.99.1.9). Catalysed by protoporphyrin/coproporphyrin ferrochelatase: hemH.
L-Leucine <=> 4-Methyl-2-oxopentanoate. L-Leucine + 2-Oxoglutarate <=> 4-Methyl-2-oxopentanoate + L-Glutamate (R01090, EC 2.6.1.42). Catalysed by branched-chain amino acid aminotransferase: ilvE.
3-Methylbutanoyl-CoA <=> 3-Methylcrotonyl-CoA. 3-Methylbutanoyl-CoA + FAD <=> 3-Methylcrotonyl-CoA + FADH2 (R04095, EC 1.3.8.7). Catalysed by acyl-CoA dehydrogenase: SL1344_0833.
Oxaloacetate <=> L-Aspartate. L-Aspartate + 2-Oxoglutarate <=> Oxaloacetate + L-Glutamate (R00355, EC 2.6.1.1). Catalysed by aspartate aminotransferase: aspC.
Pyruvate <=> L-Alanine. L-Alanine + 2-Oxoglutarate <=> Pyruvate + L-Glutamate (R00258, EC 2.6.1.2). Catalysed by alanine-synthesizing transaminase: yfbQ (SL1344_2300).
N-Acetyl-L-citrulline <=> L-Citrulline. N-Acetyl-L-citrulline + H2O <=> Acetate + L-Citrulline (R09107, EC 3.5.1.16). Catalysed by acetylornithine deacetylase: argE.
Anthraniloyl-CoA <=> 2-Methylquinolin-4-ol. Anthraniloyl-CoA + 2 Malonyl-CoA <=> 2-Methylquinolin-4-ol + 3 CO2 + 3 CoA (R12049, EC 2.3.1.-). Catalysed by acyl carrier protein: acpP (SL1344_1133), iacP (SL1344_2860).
Indoleglycerol phosphate <=> Indole. Indoleglycerol phosphate <=> Indole + D-Glyceraldehyde 3-phosphate (R02340, EC 4.2.1.20). Catalysed by tryptophan synthase alpha chain: trpA; tryptophan synthase beta chain: trpB.
Acetate <=> Acetyl-CoA. ATP + Acetate + CoA <=> AMP + Diphosphate + Acetyl-CoA (R00235, EC 6.2.1.1). Catalysed by acetyl-CoA synthetase: acs (SL1344_4211).
CO2 <=> Formate. CO2 + Hydrogen <=> Formate (R12754, EC 1.17.98.5). Catalysed by formate dehydrogenase (hydrogenase) / hydrogen-dependent carbon dioxide reductase: SC4B5.11c (SL1344_4221).
5,10-Methylenetetrahydrofolate <=> 5-Methyltetrahydrofolate. 5-Methyltetrahydrofolate + NAD+ <=> 5,10-Methylenetetrahydrofolate + NADH + H+ (R07168, EC 1.5.1.54). Catalysed by methylenetetrahydrofolate reductase (NADH): metF (SL1344_4055).
Thiamin monophosphate <=> Thiamine. Thiamin monophosphate + H2O <=> Thiamine + Orthophosphate (R02135, EC 3.1.3.100). Catalysed by ribosome biogenesis GTPase / thiamine phosphate phosphatase: yjeQ (SL1344_4286).
Uracil <=> 5,6-Dihydrouracil. 5,6-Dihydrouracil + NAD+ <=> Uracil + NADH + H+ (R00977, EC 1.3.1.1). Catalysed by dihydropyrimidine dehydrogenase (NAD+) subunit PreT: SL1344_2163; dihydropyrimidine dehydrogenase (NAD+) subunit PreA: yeiA (SL1344_2164).
Thymine <=> (R)-5,6-Dihydrothymine. (R)-5,6-Dihydrothymine + NAD+ <=> Thymine + NADH + H+ (R11026, EC 1.3.1.1). Catalysed by dihydropyrimidine dehydrogenase (NAD+) subunit PreT: SL1344_2163; dihydropyrimidine dehydrogenase (NAD+) subunit PreA: yeiA.
5-Hydroxyisourate <=> 5-Hydroxy-2-oxo-4-ureido-2,5-dihydro-1H-imidazole-5-carboxylate. 5-Hydroxyisourate + H2O <=> 5-Hydroxy-2-oxo-4-ureido-2,5-dihydro-1H-imidazole-5-carboxylate (R06601, EC 3.5.2.17). Catalysed by 5-hydroxyisourate hydrolase: SL1344_1036.
(S)-Allantoin <=> Allantoate. (S)-Allantoin + H2O <=> Allantoate (R02425, EC 3.5.2.5). Catalysed by allantoinase: allB (SL1344_0516).
L-Threonine <=> 2-Oxobutanoate. L-Threonine <=> 2-Oxobutanoate + Ammonia (R00996, EC 4.3.1.19). Catalysed by threonine dehydratase: tdcB (SL1344_3216), ilvA (SL1344_3865).
7,8-Dihydroneopterin 3'-triphosphate <=> 6-Pyruvoyltetrahydropterin. 7,8-Dihydroneopterin 3'-triphosphate <=> 6-Pyruvoyltetrahydropterin + Triphosphate (R04286, EC 4.2.3.12). Catalysed by 6-pyruvoyltetrahydropterin/6-carboxytetrahydropterin synthase: ptpS.
N-Acetyl-D-mannosamine <=> N-Acetyl-D-mannosamine 6-phosphate. ATP + N-Acetyl-D-mannosamine <=> ADP + N-Acetyl-D-mannosamine 6-phosphate (R02705, EC 2.7.1.60). Catalysed by N-acylmannosamine kinase: nanK (SL1344_3308).
Ammonia <=> L-Glutamine. ATP + L-Glutamate + Ammonia <=> ADP + Orthophosphate + L-Glutamine (R00253, EC 6.3.1.2). Catalysed by glutamine synthetase: glnA (SL1344_3954).
(2R)-3-Sulfolactate <=> 3-Sulfopyruvate. (2R)-3-Sulfolactate + NAD+ <=> 3-Sulfopyruvate + NADH + H+ (R07136, EC 1.1.1.37). Catalysed by malate dehydrogenase: mdh.
4-Maleylacetoacetate <=> 4-Fumarylacetoacetate (R03181, EC 5.2.1.2). Catalysed by maleylacetoacetate isomerase: SL1344_2153.
3-Oxopropanoate <=> Acetyl-CoA. 3-Oxopropanoate + CoA + NAD+ <=> Acetyl-CoA + CO2 + NADH + H+ (R00705, EC 1.2.1.18, 1.2.1.27). Catalysed by malonate-semialdehyde dehydrogenase (acetylating) / methylmalonate-semialdehyde dehydrogenase: iolA (SL1344_4354).
3-Oxopropanoate <=> Acetyl-CoA. 3-Oxopropanoate + CoA + NADP+ <=> Acetyl-CoA + CO2 + NADPH + H+ (R00706, EC 1.2.1.18). Catalysed by malonate-semialdehyde dehydrogenase (acetylating) / methylmalonate-semialdehyde dehydrogenase: iolA.
O-Phospho-L-homoserine <=> L-Threonine. O-Phospho-L-homoserine + H2O <=> L-Threonine + Orthophosphate (R01466, EC 4.2.3.1). Catalysed by threonine synthase: thrC (SL1344_0004).
Reduced FMN <=> FMN. Reduced FMN + NAD+ <=> FMN + NADH + H+ (R05705, EC 1.5.1.36, 1.5.1.41). Catalysed by flavin reductase (NADH): hpaC (SL1344_1037); NAD(P)H-flavin reductase: fre (SL1344_3933).
1-Dephospho-KDO2-lipid A <=> 1-PEtN-KDO2-lipid A. Phosphatidylethanolamine + 1-Dephospho-KDO2-lipid A <=> Diacylglycerol + 1-PEtN-KDO2-lipid A (R12202, EC 2.7.8.43). Catalysed by lipid A ethanolaminephosphotransferase: yjdB (SL1344_4230).
4'-Dephosphorylated 1-PEtN-KDO-lipid A <=> H. pylori KDO-lipid A. 4'-Dephosphorylated 1-PEtN-KDO-lipid A + H2O <=> H. pylori KDO-lipid A + (R)-3-(Tetradecanoyloxy)hexadecanoic acid (R12204, EC 3.1.1.-). Catalysed by lipid A 3-O-deacylase: SL1344_1263.
L-Serine <=> Pyruvate. L-Serine <=> Pyruvate + Ammonia (R00220, EC 4.3.1.17, 4.3.1.19). Catalysed by L-serine dehydratase: sdaA (SL1344_1755), SL1344_2173, sdaB (SL1344_2951), tdcG (SL1344_3212); threonine dehydratase: tdcB, ilvA.
8-Amino-7-(carboxyamino)nonanoate <=> Dethiobiotin. 8-Amino-7-(carboxyamino)nonanoate + ATP <=> Dethiobiotin + ADP + Orthophosphate (R12934, EC 6.3.3.3). Catalysed by dethiobiotin synthetase: bioDa, bioDb.
Decaprenol phosphate + UDP-N-acetyl-D-glucosamine <=> GlcNAc-pyrophosphoryldecaprenol. UDP-N-acetyl-D-glucosamine + Decaprenol phosphate <=> UMP + GlcNAc-pyrophosphoryldecaprenol (R12075, EC 2.7.8.35). Catalysed by UDP-GlcNAc:undecaprenyl-phosphate/decaprenyl-phosphate GlcNAc-1-phosphate transferase: rfe (SL1344_3877).
S-Adenosyl-L-methionine <=> S-Adenosyl-L-homocysteine. S-Adenosyl-L-methionine + DNA cytosine <=> S-Adenosyl-L-homocysteine + 5-Methylcytosine in DNA (R04858, EC 2.1.1.37). Catalysed by DNA (cytosine-5)-methyltransferase 1: dcm (SL1344_1920).
1D-myo-Inositol 3-phosphate <=> myo-Inositol. 1D-myo-Inositol 3-phosphate + H2O <=> myo-Inositol + Orthophosphate (R01187, EC 3.1.3.25). Catalysed by myo-inositol-1(or 4)-monophosphatase: suhB (SL1344_2508).
gamma-L-Glutamylputrescine <=> gamma-Glutamyl-gamma-aminobutyraldehyde. gamma-L-Glutamylputrescine + H2O + Oxygen <=> gamma-Glutamyl-gamma-aminobutyraldehyde + Ammonia + Hydrogen peroxide (R07415, EC 1.4.3.-). Catalysed by gamma-glutamylputrescine oxidase: ordL (SL1344_3102).
6-Phospho-D-gluconate <=> 2-Dehydro-3-deoxy-6-phospho-D-gluconate. 6-Phospho-D-gluconate <=> 2-Dehydro-3-deoxy-6-phospho-D-gluconate + H2O (R02036, EC 4.2.1.12). Catalysed by phosphogluconate dehydratase: edd (SL1344_1819).
(S)-Malate <=> Pyruvate + CO2. (S)-Malate + NADP+ <=> Pyruvate + CO2 + NADPH + H+ (R00216, EC 1.1.1.40). Catalysed by malate dehydrogenase (oxaloacetate-decarboxylating)(NADP+): maeB (SL1344_2435).
sn-Glycerol 3-phosphate <=> 1-Acyl-sn-glycerol 3-phosphate. sn-Glycerol 3-phosphate + Acyl-CoA <=> 1-Acyl-sn-glycerol 3-phosphate + CoA (R00851, EC 2.3.1.15). Catalysed by glycerol-3-phosphate O-acyltransferase: plsB (SL1344_4172).
1-Acyl-sn-glycerol 3-phosphate <=> Phosphatidate. Phosphatidate + CoA <=> 1-Acyl-sn-glycerol 3-phosphate + Acyl-CoA (R02241, EC 2.3.1.51). Catalysed by 1-acyl-sn-glycerol-3-phosphate acyltransferase: plsC (SL1344_3147).
(S)-1-Pyrroline-5-carboxylate <=> L-Proline. L-Proline + NAD+ <=> (S)-1-Pyrroline-5-carboxylate + NADH + H+ (R01248, EC 1.5.1.2). Catalysed by pyrroline-5-carboxylate reductase: proC.
1,6-Anhydro-N-acetyl-beta-muramate <=> N-Acetylmuramic acid 6-phosphate. ATP + 1,6-Anhydro-N-acetyl-beta-muramate + H2O <=> ADP + N-Acetylmuramic acid 6-phosphate (R12755, EC 2.7.1.170). Catalysed by anhydro-N-acetylmuramic acid kinase: anmK (SL1344_1378).
Prephenate <=> L-Arogenate. Oxaloacetate + L-Arogenate <=> L-Aspartate + Prephenate (R01731, EC 2.6.1.57). Catalysed by aromatic-amino-acid transaminase: tyrB.
Pectin <=> Pectate. Pectin + n H2O <=> n Methanol + Pectate (R02362, EC 3.1.1.11). Catalysed by pectinesterase: ybhC (SL1344_0763).
L-Ornithine <=> D-Ornithine (R00672, EC 5.1.1.10, 5.1.1.12). Catalysed by ornithine racemase: SL1344_2327; amino-acid racemase: ygeA.
L-Arogenate <=> L-Phenylalanine. L-Arogenate <=> L-Phenylalanine + H2O + CO2 (R00691, EC 4.2.1.51). Catalysed by chorismate mutase / prephenate dehydratase: pheA.
N-Acetyl-D-glucosamine <=> N-Acetyl-D-glucosamine 6-phosphate. ATP + N-Acetyl-D-glucosamine <=> ADP + N-Acetyl-D-glucosamine 6-phosphate (R01201, EC 2.7.1.59). Catalysed by N-acetylglucosamine kinase: ycfX (SL1344_1157).
L-Ornithine <=> Putrescine. L-Ornithine <=> Putrescine + CO2 (R00670, EC 4.1.1.17). Catalysed by ornithine decarboxylase: speF (SL1344_0683), speC (SL1344_3089).
